Organism: Mus musculus
Category: Metabolite Pathway / Metabolic

Description
A triglyceride (TG, triacylglycerol, TAG, or triacylglyceride) is an ester derived from glycerol and three fatty acids. Triglycerides are the main constituents of body fat in humans and other animals, as well as vegetable fat. They are also present in the blood to enable the bidirectional transference of adipose fat and blood glucose from the liver, and are a major component of human skin oils. (Wikipedia) De novo biosynthesis of triglycerides is also known as the phosphatidic acid pathway, and it is mainly associated with the liver and adipose tissue. All membrane-localized enzymes are coloured dark green in the image. First, dihydroxyacetone phosphate (or glycerone phosphate) from glycolysis is used by the cytosolic enzyme glycerol-3-phosphate dehydrogenase [NAD(+)] to synthesize sn-glycerol 3-phosphate. Second, the mitochondrial outer membrane enzyme glycerol-3-phosphate acyltransferase esterifies an acyl-group to the sn-1 position of sn-glycerol 3-phosphate to form 1-acyl-sn-glycerol 3-phosphate (lysophosphatidic acid or LPA). The next three steps are localized to the endoplasmic reticulum membrane. The enzyme 1-acyl-sn-glycerol-3-phosphate acyltransferase converts LPA into phosphatidic acid (1,2-diacyl-sn-glycerol 3-phosphate) by esterifying an acyl-group to the sn-2 position of the glycerol backbone. Next, magnesium-dependent phosphatidate phosphatase catalyzes the conversion of phosphatidic acid into diacylglycerol. Last, the enzyme diacylglycerol O-acyltransferase synthesizes triacylglycerol from diacylglycerol and a fatty acyl-CoA.

Reactions among these elements
1. Dihydroxyacetone phosphate + NADH => Glycerol 3-phosphate + NAD; enzyme: Glycerol-3-phosphate dehydrogenase [NAD(+)], cytoplasmic (Gpd1)
2. Eicosanoyl-CoA + Glycerol 3-phosphate => Coenzyme A + LysoPA(20:0/0:0); enzyme: Glycerol-3-phosphate acyltransferase (Gpam)
3. LysoPA(20:0/0:0) + Isododecanoyl-CoA => Coenzyme A + PA(20:0/i-12:0); enzyme: 1-Acyl-sn-glycerol-3-phosphate acyltransferase (Agpat2)
4. PA(20:0/i-12:0) + Water => DG(20:0/i-12:0/0:0) + Phosphate; enzyme: Phosphatidate phosphatase (Lpin1)
5. DG(20:0/i-12:0/0:0) + Stearoyl-CoA => TG(20:0/i-12:0/18:0) + Coenzyme A; enzyme: Diacylglycerol O-acyltransferase

Proteins
Glycerol-3-phosphate dehydrogenase [NAD(+)], cytoplasmic (Gpd1, P13707); Glycerol-3-phosphate dehydrogenase [NAD(+)], cytoplasmic (Gpd1, Q5DTS5); Glycerol-3-phosphate acyltransferase; 1-acyl-sn-glycerol-3-phosphate acyltransferase

Genes in the diagram
Gpam, Agpat1, Lpin1, Dgat1

Metabolites
Coenzyme A; DG(20:0/i-12:0/0:0); Dihydroxyacetone phosphate; Eicosanoyl-CoA; Glycerol 3-phosphate; Hydrogen Ion; Isododecanoyl-CoA; LysoPA(20:0/0:0); NAD; NADH; PA(20:0/i-12:0); Phosphate; Stearoyl-CoA; TG(20:0/i-12:0/18:0); Water

References
PMID 3027100, PMID 3755721, PMID 3015943, PMID 1721057, PMID 16682971, PMID 16141072, PMID 9299423, PMID 14656967, PMID 15367102, PMID 11792863, PMID 11138012, PMID 9789033

Pathway: De Novo Triacylglycerol Biosynthesis TG(20:0/i-12:0/18:0) (SMP0140665)